Terpenoid backbone biosynthesis in an organism or community that the file does not name
Subsystem of SRR9220699.asm1 (Gibbons-Lab/2021_microbiome_course_data), a genome-scale metabolic model of an organism or community that the file does not name. It holds 3 reactions and 2 genes.
The model file names no subsystems; reactions are grouped by the subsystem or pathway that their identifiers have in BiGG, VMH, KEGG or MetaCyc, so a group may be only a fragment of its pathway.

reaction | equation | compartment | EC | gene rule | PMID
Geranylgeranyltranstransferase | Geranylgeranyl diphosphate + Isopentenyl diphosphate => All trans Pentaprenyl diphosphate + Diphosphate | cytosol | 2.5.1.81 | k141_61_231 or k141_66_24 | -
Trans pentaprenyltranstransferase | Isopentenyl diphosphate + All trans Pentaprenyl diphosphate => All trans Hexaprenyl diphosphate + Diphosphate | cytosol | 2.5.1.- | k141_66_24 | -
MECDPDH4E | 2-C-methyl-D-erythritol 2,4-cyclodiphosphate + Reduced ferredoxin + H+ <=> Oxidized ferredoxin + 1-hydroxy-2-methyl-2-(E)-butenyl 4-diphosphate + H2O | cytosol | - | - | -

Genes: k141_61_231, k141_66_24